Cardiolipin Biosynthesis CL(i-13:0/a-25:0/i-12:0/i-16:0)[rac] (SMP0427518)

Organism: Mus musculus
Category: Metabolite Pathway / Metabolic

Summary:
Cardiolipin (CL) is an important component of the inner mitochondrial membrane where it constitutes about 20% of the total lipid composition. It is essential for the optimal function of numerous enzymes that are involved in mitochondrial energy metabolism (Wikipedia). Cardiolipin biosynthesis occurs mainly in the mitochondria, but there also exists an alternative synthesis route for CDP-diacylglycerol that takes place in the endoplasmic reticulum. This second route may supplement this pathway. All membrane-localized enzymes are coloured dark green in the image. First, dihydroxyacetone phosphate (or glycerone phosphate) from glycolysis is used by the cytosolic enzyme glycerol-3-phosphate dehydrogenase [NAD(+)] to synthesize sn-glycerol 3-phosphate. Second, the mitochondrial outer membrane enzyme glycerol-3-phosphate acyltransferase esterifies an acyl-group to the sn-1 position of sn-glycerol 3-phosphate to form 1-acyl-sn-glycerol 3-phosphate (lysophosphatidic acid or LPA). Third, the enzyme 1-acyl-sn-glycerol-3-phosphate acyltransferase converts LPA into phosphatidic acid (PA or 1,2-diacyl-sn-glycerol 3-phosphate) by esterifying an acyl-group to the sn-2 position of the glycerol backbone. PA is then transferred to the inner mitochondrial membrane to continue cardiolipin synthesis. Fourth, magnesium-dependent phosphatidate cytidylyltransferase catalyzes the conversion of PA into CDP-diacylglycerol. Fifth, CDP-diacylglycerol--glycerol-3-phosphate 3-phosphatidyltransferase synthesizes phosphatidylglycerophosphate (PGP). Sixth, phosphatidylglycerophosphatase and protein-tyrosine phosphatase dephosphorylates PGP to form phosphatidylglycerol (PG). Last, cardiolipin synthase catalyzes the synthesis of cardiolipin by transferring a phosphatidyl group from a second CDP-diacylglycerol to PG. It requires a divalent metal cation cofactor.

References:
PMID 3027100, PMID 3755721, PMID 3015943, PMID 1721057, PMID 16682971, PMID 16141072